A KEGG organism pathway
Organism: Klebsiella pneumoniae JM45 (Prokaryotes > Bacteria > Enterobacteria > Klebsiella)
Genes are placed on KEGG's reference pathway by orthology. The organism may not use every step.

[Reaction sequence 1 (genes listed for only part of it)]
(1) L-Methionine => S-Adenosyl-L-methionine. Orthophosphate + Diphosphate + S-Adenosyl-L-methionine <=> ATP + L-Methionine + H2O (R00177, EC 2.5.1.6). Catalysed by S-adenosylmethionine synthetase: N559_0859.
(2) S-Adenosyl-L-methionine => S-Adenosylmethioninamine. S-Adenosyl-L-methionine + H+ <=> S-Adenosylmethioninamine + CO2 (R00178, EC 4.1.1.50). Catalysed by S-adenosylmethionine decarboxylase: N559_4300.
(3) S-Adenosylmethioninamine => 5'-Methylthioadenosine. S-Adenosylmethioninamine + Putrescine <=> 5'-Methylthioadenosine + Spermidine (R01920, EC 2.5.1.16). Catalysed by spermidine synthase: N559_4299.
(4) 5'-Methylthioadenosine => 5-Methylthio-D-ribose. 5'-Methylthioadenosine + H2O <=> Adenine + 5-Methylthio-D-ribose (R01401, EC 3.2.2.9). Catalysed by adenosylhomocysteine nucleosidase: N559_4240.
(5) 5-Methylthio-D-ribose => S-Methyl-5-thio-D-ribose 1-phosphate. ATP + 5-Methylthio-D-ribose <=> ADP + S-Methyl-5-thio-D-ribose 1-phosphate (R04143, EC 2.7.1.100). Catalysed by 5-methylthioribose kinase: N559_3700.
* Alternative to steps 4-5: 5'-Methylthioadenosine => S-Methyl-5-thio-D-ribose 1-phosphate. 5'-Methylthioadenosine + Orthophosphate <=> Adenine + S-Methyl-5-thio-D-ribose 1-phosphate (R01402, EC 2.4.2.28). Catalysed by purine-nucleoside/S-methyl-5'-thioadenosine phosphorylase / adenosine deaminase: N559_1339, N559_2175.
(6) S-Methyl-5-thio-D-ribose 1-phosphate <=> S-Methyl-5-thio-D-ribulose 1-phosphate (R04420, EC 5.3.1.23). Catalysed by methylthioribose-1-phosphate isomerase: N559_3699.
(7) S-Methyl-5-thio-D-ribulose 1-phosphate => 2,3-Diketo-5-methylthiopentyl-1-phosphate. S-Methyl-5-thio-D-ribulose 1-phosphate <=> 2,3-Diketo-5-methylthiopentyl-1-phosphate + H2O (R07392, EC 4.2.1.109). Catalysed by methylthioribulose-1-phosphate dehydratase: N559_3691.
(8) 2,3-Diketo-5-methylthiopentyl-1-phosphate => 2-Hydroxy-3-keto-5-methylthiopentenyl-1-phosphate. Reaction R07393. No gene is listed for this step.
(9) 2-Hydroxy-3-keto-5-methylthiopentenyl-1-phosphate => 1,2-Dihydroxy-5-(methylthio)pent-1-en-3-one. Reaction R07394. No gene is listed for this step.
* Alternative to steps 8-9: 2,3-Diketo-5-methylthiopentyl-1-phosphate => 1,2-Dihydroxy-5-(methylthio)pent-1-en-3-one. 2,3-Diketo-5-methylthiopentyl-1-phosphate + H2O <=> 1,2-Dihydroxy-5-(methylthio)pent-1-en-3-one + Orthophosphate (R07395, EC 3.1.3.77). Catalysed by enolase-phosphatase E1: N559_3681.
(10) 1,2-Dihydroxy-5-(methylthio)pent-1-en-3-one => 4-Methylthio-2-oxobutanoic acid. 1,2-Dihydroxy-5-(methylthio)pent-1-en-3-one + Oxygen <=> 4-Methylthio-2-oxobutanoic acid + Formate (R07364, EC 1.13.11.54). Catalysed by 1,2-dihydroxy-3-keto-5-methylthiopentene dioxygenase: N559_3682.
(11) 4-Methylthio-2-oxobutanoic acid => L-Methionine. 4-Methylthio-2-oxobutanoic acid + L-Glutamate <=> L-Methionine + 2-Oxoglutarate (R07396, EC 2.6.1.57). Catalysed by aromatic-amino-acid transaminase: N559_2891, N559_4857. Alternatively: L-Glutamine + 4-Methylthio-2-oxobutanoic acid <=> 2-Oxoglutaramate + L-Methionine (R12507, EC 2.6.1.117). Catalysed by L-glutamine---4-(methylsulfanyl)-2-oxobutanoate aminotransferase: N559_2895.

[Reaction sequence 2 (genes listed for only part of it)]
(1) L-Aspartate => 4-Phospho-L-aspartate. ATP + L-Aspartate <=> ADP + 4-Phospho-L-aspartate (R00480, EC 2.7.2.4). Catalysed by aspartate kinase: N559_4889; bifunctional aspartokinase / homoserine dehydrogenase 1: N559_4430; bifunctional aspartokinase / homoserine dehydrogenase 2: N559_5045.
(2) 4-Phospho-L-aspartate => L-Aspartate 4-semialdehyde. L-Aspartate 4-semialdehyde + Orthophosphate + NADP+ <=> 4-Phospho-L-aspartate + NADPH + H+ (R02291, EC 1.2.1.11). Catalysed by aspartate-semialdehyde dehydrogenase: N559_0355, N559_2528.
(3) L-Aspartate 4-semialdehyde <=> L-Homoserine. L-Homoserine + NAD+ <=> L-Aspartate 4-semialdehyde + NADH + H+ (R01773, EC 1.1.1.3). Catalysed by bifunctional aspartokinase / homoserine dehydrogenase 1: N559_4430; bifunctional aspartokinase / homoserine dehydrogenase 2: N559_5045. Alternatively: L-Homoserine + NADP+ <=> L-Aspartate 4-semialdehyde + NADPH + H+ (R01775, EC 1.1.1.3). Catalysed by bifunctional aspartokinase / homoserine dehydrogenase 1: N559_4430; bifunctional aspartokinase / homoserine dehydrogenase 2: N559_5045.
(4) L-Homoserine <=> O-Succinyl-L-homoserine. Succinyl-CoA + L-Homoserine <=> CoA + O-Succinyl-L-homoserine (R01777, EC 2.3.1.46). Catalysed by homoserine O-succinyltransferase/O-acetyltransferase: N559_4907.
(5) O-Succinyl-L-homoserine => L-Cystathionine. O-Succinyl-L-homoserine + L-Cysteine <=> L-Cystathionine + Succinate (R03260, EC 2.5.1.48). Catalysed by cystathionine gamma-synthase: N559_5046.
(6) From the product of step 3: L-Homoserine => O-Phospho-L-homoserine. ATP + L-Homoserine <=> ADP + O-Phospho-L-homoserine (R01771, EC 2.7.1.39). Catalysed by homoserine kinase: N559_4429.
(7) O-Phospho-L-homoserine => L-Cystathionine. Reaction R13363. No gene is listed for this step.
(8) L-Cystathionine => L-Homocysteine. L-Cystathionine + H2O <=> L-Homocysteine + Ammonia + Pyruvate (R01286, EC 4.4.1.13). Catalysed by cysteine-S-conjugate beta-lyase: N559_0753; cysteine-S-conjugate beta-lyase: N559_2819.
(9) L-Homocysteine => L-Methionine. 5-Methyltetrahydrofolate + L-Homocysteine <=> Tetrahydrofolate + L-Methionine (R00946, EC 2.1.1.13). Catalysed by 5-methyltetrahydrofolate--homocysteine methyltransferase: N559_4902. Alternatively: 5-Methyltetrahydropteroyltri-L-glutamate + L-Homocysteine <=> Tetrahydropteroyltri-L-glutamate + L-Methionine (R04405, EC 2.1.1.14). Catalysed by 5-methyltetrahydropteroyltriglutamate--homocysteine methyltransferase: N559_2131.

[Reaction sequence 3]
(1) L-Methionine => S-Adenosyl-L-methionine. Reaction R00177 (N559_0859), as in step 1 of reaction sequence 1.
(2) S-Adenosyl-L-methionine => S-Adenosyl-L-homocysteine. S-Adenosyl-L-methionine + DNA cytosine <=> S-Adenosyl-L-homocysteine + 5-Methylcytosine in DNA (R04858, EC 2.1.1.37). Catalysed by DNA (cytosine-5)-methyltransferase 1: N559_1831.
(3) S-Adenosyl-L-homocysteine => L-Homocysteine. S-Adenosyl-L-homocysteine + H2O <=> Adenosine + L-Homocysteine (R00192, EC 3.13.2.1). Catalysed by adenosylhomocysteinase: N559_1796.
(4) L-Serine + L-Homocysteine => L-Cystathionine. L-Serine + L-Homocysteine <=> L-Cystathionine + H2O (R01290, EC 4.2.1.22). Catalysed by cystathionine beta-synthase: N559_0772.

[Reaction sequence 4]
(1) L-Serine <=> O-Acetyl-L-serine. L-Serine + Acetyl-CoA <=> O-Acetyl-L-serine + CoA (R00586, EC 2.3.1.30). Catalysed by serine O-acetyltransferase: N559_0197.
(2) O-Acetyl-L-serine + Hydrogen sulfide => L-Cysteine. O-Acetyl-L-serine + Hydrogen sulfide <=> L-Cysteine + Acetate (R00897, EC 2.5.1.47). Catalysed by cysteine synthase: N559_3997.

[Reaction sequence 5 (genes listed for only part of it)]
(1) L-Methionine => S-Adenosyl-L-methionine. Reaction R00177 (N559_0859), as in step 1 of reaction sequence 1.
(2) S-Adenosyl-L-methionine => S-Adenosyl-L-homocysteine. Reaction R10404. No gene is listed for this step.
(3) S-Adenosyl-L-homocysteine => S-Ribosyl-L-homocysteine. S-Adenosyl-L-homocysteine + H2O <=> S-Ribosyl-L-homocysteine + Adenine (R00194, EC 3.2.2.9). Catalysed by adenosylhomocysteine nucleosidase: N559_4240.
(4) S-Ribosyl-L-homocysteine => L-Homocysteine. S-Ribosyl-L-homocysteine <=> (S)-4,5-Dihydroxypentane-2,3-dione + L-Homocysteine (R01291, EC 4.4.1.21). Catalysed by S-ribosylhomocysteine lyase: N559_1214.
(5) L-Homocysteine => L-Cystathionine. Reaction R10305. No gene is listed for this step.
(6) L-Cystathionine <=> L-Cysteine. L-Cystathionine + H2O <=> L-Cysteine + Ammonia + 2-Oxobutanoate (R01001, EC 4.4.1.1). Catalysed by cystathionine gamma-lyase: N559_0771.

[Further reactions]
* 1,2-Dihydroxy-5-(methylthio)pent-1-en-3-one => 3-(Methylthio)propanoate. 1,2-Dihydroxy-5-(methylthio)pent-1-en-3-one + Oxygen <=> 3-(Methylthio)propanoate + Formate + CO (R07363, EC 1.13.11.53). Catalysed by 1,2-dihydroxy-3-keto-5-methylthiopentene dioxygenase: N559_3682.
* L-Homocysteine => L-Methionine. S-Methyl-L-methionine + L-Homocysteine <=> 2 L-Methionine (R11063, EC 2.1.1.10). Catalysed by homocysteine S-methyltransferase: N559_4102.
* L-Homoserine => O-Acetyl-L-homoserine. Acetyl-CoA + L-Homoserine <=> CoA + O-Acetyl-L-homoserine (R01776, EC 2.3.1.31). Catalysed by homoserine O-succinyltransferase/O-acetyltransferase: N559_4907.
* O-Acetyl-L-homoserine => L-Homocysteine. O-Acetyl-L-homoserine + Thiosulfate + Thioredoxin + H+ <=> L-Homocysteine + Sulfite + Thioredoxin disulfide + Acetate (R02026). Catalysed by cystathionine gamma-synthase: N559_5046.
* O-Acetyl-L-homoserine => L-Cystathionine. O-Acetyl-L-homoserine + L-Cysteine <=> L-Cystathionine + Acetate (R03217, EC 2.5.1.48). Catalysed by cystathionine gamma-synthase: N559_5046.
* O-Succinyl-L-homoserine => 2-Oxobutanoate. O-Succinyl-L-homoserine + H2O <=> 2-Oxobutanoate + Succinate + Ammonia (R00999, EC 2.5.1.48). Catalysed by cystathionine gamma-synthase: N559_5046.
* 2-Oxobutanoate <=> (S)-2-Aminobutanoate. (S)-2-Aminobutanoate + 2-Oxoglutarate <=> 2-Oxobutanoate + L-Glutamate (R10991, EC 2.6.1.42). Catalysed by branched-chain amino acid aminotransferase: N559_5017.
* (S)-2-Aminobutanoate => gamma-L-Glutamyl-L-2-aminobutyrate. ATP + L-Glutamate + (S)-2-Aminobutanoate <=> ADP + Orthophosphate + gamma-L-Glutamyl-L-2-aminobutyrate (R10993, EC 6.3.2.2). Catalysed by glutamate---cysteine ligase: N559_1213.
* gamma-L-Glutamyl-L-2-aminobutyrate => Ophthalmate. ATP + gamma-L-Glutamyl-L-2-aminobutyrate + Glycine <=> ADP + Orthophosphate + Ophthalmate (R10994, EC 6.3.2.3). Catalysed by glutathione synthase: N559_0854.
* O-Succinyl-L-homoserine => L-Homocysteine. O-Succinyl-L-homoserine + Hydrogen sulfide <=> L-Homocysteine + Succinate (R01288, EC 2.5.1.48). Catalysed by cystathionine gamma-synthase: N559_5046.
* L-Cysteine <=> Pyruvate. L-Cysteine + H2O <=> Hydrogen sulfide + Pyruvate + Ammonia (R00782, EC 4.4.1.1, 4.4.1.13). Catalysed by cystathionine gamma-lyase: N559_0771; cysteine-S-conjugate beta-lyase: N559_0753; cysteine-S-conjugate beta-lyase: N559_2819.
* 3-Sulfino-L-alanine => 3-Sulfinylpyruvate. 3-Sulfino-L-alanine + 2-Oxoglutarate <=> 3-Sulfinylpyruvate + L-Glutamate (R02619, EC 2.6.1.1). Catalysed by aspartate aminotransferase: N559_3322.
* Mercaptopyruvate => 3-Mercaptolactate. 3-Mercaptolactate + NAD+ <=> Mercaptopyruvate + NADH + H+ (R03104, EC 1.1.1.27). Catalysed by L-lactate dehydrogenase: N559_2678.
* Mercaptopyruvate => Pyruvate. Mercaptopyruvate + Thioredoxin <=> Hydrogen sulfide + Pyruvate + Thioredoxin disulfide (R03105, EC 2.8.1.2). Catalysed by thiosulfate/3-mercaptopyruvate sulfurtransferase: N559_1403.
* L-Cysteine <=> Mercaptopyruvate. L-Cysteine + 2-Oxoglutarate <=> Mercaptopyruvate + Glutamate (R00896, EC 2.6.1.1). Catalysed by aspartate aminotransferase: N559_3322.
* L-Cysteate <=> 3-Sulfopyruvate. L-Cysteate + 2-Oxoglutarate <=> 3-Sulfopyruvate + L-Glutamate (R02433, EC 2.6.1.1). Catalysed by aspartate aminotransferase: N559_3322.
* L-Cysteine <=> D-Cysteine (R00903, EC 5.1.1.10). Catalysed by amino-acid racemase: N559_0983.
* D-Cysteine => Pyruvate. D-Cysteine + H2O <=> Hydrogen sulfide + Ammonia + Pyruvate (R01874, EC 4.4.1.15). Catalysed by D-cysteine desulfhydrase: N559_1842.
* L-Cystine => Thiocysteine. L-Cystine + H2O <=> Pyruvate + Ammonia + Thiocysteine (R02408, EC 4.4.1.1, 4.4.1.13). Catalysed by cystathionine gamma-lyase: N559_0771; cysteine-S-conjugate beta-lyase: N559_0753; cysteine-S-conjugate beta-lyase: N559_2819.
* L-Serine => Dehydroalanine. L-Serine <=> Dehydroalanine + H2O (R00590, EC 4.3.1.17). Catalysed by L-serine dehydratase: N559_1090, N559_1934.
* O-Phospho-L-serine <=> 3-Phosphonooxypyruvate. O-Phospho-L-serine + 2-Oxoglutarate <=> 3-Phosphonooxypyruvate + L-Glutamate (R04173, EC 2.6.1.52). Catalysed by phosphoserine aminotransferase: N559_3343.
* 3-Phosphonooxypyruvate <=> 3-Phospho-D-glycerate. 3-Phospho-D-glycerate + NAD+ <=> 3-Phosphonooxypyruvate + NADH + H+ (R01513, EC 1.1.1.95). Catalysed by D-3-phosphoglycerate dehydrogenase / 2-oxoglutarate reductase: N559_0890, N559_3689, N559_4158.
* O-Phospho-L-serine => L-Cysteine. O-Phospho-L-serine + Hydrogen sulfide <=> L-Cysteine + Orthophosphate (R07274, EC 2.5.1.47). Catalysed by cysteine synthase: N559_3997.
* O-Acetyl-L-serine => S-Sulfo-L-cysteine. O-Acetyl-L-serine + Thiosulfate <=> S-Sulfo-L-cysteine + Acetate (R03132, EC 2.5.1.144). Catalysed by S-sulfo-L-cysteine synthase (O-acetyl-L-serine-dependent): N559_1486.
* L-Methionine S-oxide => L-Methionine. L-Methionine + Thioredoxin disulfide + H2O <=> L-Methionine S-oxide + Thioredoxin (R02025, EC 1.8.4.14). Catalysed by L-methionine (R)-S-oxide reductase: N559_1915.
* (2R)-3-Sulfolactate <=> 3-Sulfopyruvate. (2R)-3-Sulfolactate + NAD+ <=> 3-Sulfopyruvate + NADH + H+ (R07136, EC 1.1.1.37). Catalysed by malate dehydrogenase: N559_0528.

[Other genes on the map]
* N559_1494: cysteine synthase

The pathway described above: Cysteine and methionine metabolism - Klebsiella pneumoniae JM45
KEGG pathway kpj00270
Class: Metabolism > Amino acid metabolism

[Modules complete in this genome]
* Cysteine biosynthesis, serine => cysteine (M00021)
* Methionine degradation (M00035)
* Methionine salvage pathway (M00034)
* Cysteine biosynthesis, homocysteine + serine => cysteine (M00338)
* Methionine biosynthesis, aspartate => homoserine => methionine (M00017)
